1261065.4 (emmamglass/Gardnerella_Pangenome): Exchange and demand reactions
Organism: Gardnerella vaginalis JCP8070
46 reactions.

Boundary reactions, extracellular, both ways: Fe2+; L-Histidine; Co3+; Squalene 2,3-oxide; 3MOP; TPP; ps_BS; Ca2+; Mg; Tetrathionate; Mn2+; 4MOP; Dethiobiotin; FADH2; Manganese(IV) oxide; K+; Na+; Phosphate; H+; methymenaquinol 7; Ubiquinone-8; D-mannose-6-phosphate; O2; L-Alanine; L-Arginine; L-Asparagine; L-Aspartate; L-Cysteine; L-Glutamine; L-Glutamate; Glycine; L-Isoleucine; L-Leucine; L-Lysine; L-Methionine; L-Phenylalanine; L-Proline; L-Serine; L-Threonine; L-Tryptophan; L-Tyrosine; L-Valine; D-Glucose; Co2+; Cl-.

Boundary reactions, cytosol, leaves the system: Biomass.